# Cardiolipin Biosynthesis CL(i-14:0/i-15:0/i-20:0/a-13:0)[rac] (PW450520)

Organism: Homo sapiens
Category: Metabolic

## Summary
Cardiolipin (CL) is an important component of the inner mitochondrial membrane where it constitutes about 20% of the total lipid composition. It is essential for the optimal function of numerous enzymes that are involved in mitochondrial energy metabolism (Wikipedia). Cardiolipin biosynthesis occurs mainly in the mitochondria, but there also exists an alternative synthesis route for CDP-diacylglycerol that takes place in the endoplasmic reticulum. This second route may supplement this pathway. All membrane-localized enzymes are coloured dark green in the image. First, dihydroxyacetone phosphate (or glycerone phosphate) from glycolysis is used by the cytosolic enzyme glycerol-3-phosphate dehydrogenase [NAD(+)] to synthesize sn-glycerol 3-phosphate. Second, the mitochondrial outer membrane enzyme glycerol-3-phosphate acyltransferase esterifies an acyl-group to the sn-1 position of sn-glycerol 3-phosphate to form 1-acyl-sn-glycerol 3-phosphate (lysophosphatidic acid or LPA). Third, the enzyme 1-acyl-sn-glycerol-3-phosphate acyltransferase converts LPA into phosphatidic acid (PA or 1,2-diacyl-sn-glycerol 3-phosphate) by esterifying an acyl-group to the sn-2 position of the glycerol backbone. PA is then transferred to the inner mitochondrial membrane to continue cardiolipin synthesis. Fourth, magnesium-dependent phosphatidate cytidylyltransferase catalyzes the conversion of PA into CDP-diacylglycerol. Fifth, CDP-diacylglycerol--glycerol-3-phosphate 3-phosphatidyltransferase synthesizes phosphatidylglycerophosphate (PGP). Sixth, phosphatidylglycerophosphatase and protein-tyrosine phosphatase dephosphorylates PGP to form phosphatidylglycerol (PG). Last, cardiolipin synthase catalyzes the synthesis of cardiolipin by transferring a phosphatidyl group from a second CDP-diacylglycerol to PG. It requires a divalent metal cation cofactor.

## Proteins
Glycerol-3-phosphate dehydrogenase [NAD(+)], cytoplasmic (GPD1, P21695); 1-Acyl-sn-glycerol-3-phosphate acyltransferase epsilon (AGPAT5, Q9NUQ2); Phosphatidate cytidylyltransferase 2 (CDS2, O95674); CDP-diacylglycerol--glycerol-3-phosphate 3-phosphatidyltransferase, mitochondrial (PGS1, Q32NB8); Phosphatidylglycerophosphatase and protein-tyrosine phosphatase 1 (PTPMT1, Q8WUK0); Cardiolipin synthase (CRLS1, Q9UJA2); Glycerol-3-phosphate acyltransferase

## Genes in the diagram
GPAM

## Metabolites
CDP-DG(i-14:0/i-15:0); CDP-DG(i-20:0/a-13:0); Coenzyme A; Cytidine monophosphate; Cytidine triphosphate; Dihydroxyacetone phosphate; Glycerol 3-phosphate; Hydrogen Ion; Isopentadecanoyl-CoA; Isotetradecanoyl-CoA; LysoPA(i-14:0/0:0); NAD; NADH; PA(i-14:0/i-15:0); PG(16:0/16:0); PGP(i-14:0/i-15:0); Phosphate; Pyrophosphate; Water

## Reactions among these elements
1. Dihydroxyacetone phosphate + NADH => Glycerol 3-phosphate + NAD; enzyme: Glycerol-3-phosphate dehydrogenase [NAD(+)], cytoplasmic (GPD1)
2. Isotetradecanoyl-CoA + Glycerol 3-phosphate => Coenzyme A + LysoPA(i-14:0/0:0); enzyme: Glycerol-3-phosphate acyltransferase (GPAM)
3. LysoPA(i-14:0/0:0) + Isopentadecanoyl-CoA => PA(i-14:0/i-15:0) + Coenzyme A; enzyme: 1-Acyl-sn-glycerol-3-phosphate acyltransferase epsilon (AGPAT5)
4. Cytidine triphosphate + PA(i-14:0/i-15:0) => Pyrophosphate + CDP-DG(i-14:0/i-15:0); enzyme: Phosphatidate cytidylyltransferase 2 (CDS2)
5. CDP-DG(i-14:0/i-15:0) + Glycerol 3-phosphate => PGP(i-14:0/i-15:0) + Cytidine monophosphate; enzyme: CDP-diacylglycerol--glycerol-3-phosphate 3-phosphatidyltransferase, mitochondrial (PGS1)

## References
PMID 16678169, PMID 21173190, PMID 22409430, PMID 16460752